# Fatty acid metabolism - Streptococcus pneumoniae TCH8431/19A (serotype 19A)
KEGG pathway snc01212
Organism: Streptococcus pneumoniae TCH8431/19A (serotype 19A) (Prokaryotes > Bacteria > Bacilli > Streptococcus)
The steps and any description are KEGG's general ones. This genome's genes are matched to them by orthology.
Only part of this genome's gene assignments is listed here.
Class: Pathway map

## Fatty acid biosynthesis, elongation (module M00083, complete in this genome)
1) Acetyl-[acyl-carrier protein] + Malonyl-[acyl-carrier protein] => Acetoacetyl-[acp]. Acetyl-[acyl-carrier protein] + Malonyl-[acyl-carrier protein] <=> Acetoacetyl-[acp] + CO2 + Acyl-carrier protein (R04355, EC 2.3.1.179). Catalysed by 3-oxoacyl-[acyl-carrier-protein] synthase II: fabF (HMPREF0837_10713).
2) Acetoacetyl-[acp] => (3R)-3-Hydroxybutanoyl-[acyl-carrier protein]. (3R)-3-Hydroxybutanoyl-[acyl-carrier protein] + NADP+ <=> Acetoacetyl-[acp] + NADPH + H+ (R04533, EC 1.1.1.100). Catalysed by 3-oxoacyl-[acyl-carrier protein] reductase: fabG (HMPREF0837_10712), HMPREF0837_11699.
3) (3R)-3-Hydroxybutanoyl-[acyl-carrier protein] => But-2-enoyl-[acyl-carrier protein]. (3R)-3-Hydroxybutanoyl-[acyl-carrier protein] <=> But-2-enoyl-[acyl-carrier protein] + H2O (R04428, EC 4.2.1.59). Catalysed by 3-hydroxyacyl-[acyl-carrier-protein] dehydratase: fabZ (HMPREF0837_10715).
4) But-2-enoyl-[acyl-carrier protein] => Butyryl-[acp]. Butyryl-[acp] + NAD+ <=> But-2-enoyl-[acyl-carrier protein] + NADH + H+ (R04429, EC 1.3.1.9). Catalysed by enoyl-[acyl-carrier protein] reductase II: HMPREF0837_10710.
5) Butyryl-[acp] + Malonyl-[acyl-carrier protein] => 3-Oxohexanoyl-[acp]. Butyryl-[acp] + Malonyl-[acyl-carrier protein] <=> 3-Oxohexanoyl-[acp] + CO2 + Acyl-carrier protein (R04952, EC 2.3.1.179). Catalysed by 3-oxoacyl-[acyl-carrier-protein] synthase II: fabF.
6) 3-Oxohexanoyl-[acp] => (3R)-3-Hydroxyhexanoyl-[acyl-carrier protein]. (3R)-3-Hydroxyhexanoyl-[acyl-carrier protein] + NADP+ <=> 3-Oxohexanoyl-[acp] + NADPH + H+ (R04953, EC 1.1.1.100). Catalysed by 3-oxoacyl-[acyl-carrier protein] reductase: fabG, HMPREF0837_11699.
7) (3R)-3-Hydroxyhexanoyl-[acyl-carrier protein] => trans-Hex-2-enoyl-[acp]. (3R)-3-Hydroxyhexanoyl-[acyl-carrier protein] <=> trans-Hex-2-enoyl-[acp] + H2O (R04954, EC 4.2.1.59). Catalysed by 3-hydroxyacyl-[acyl-carrier-protein] dehydratase: fabZ.
8) trans-Hex-2-enoyl-[acp] => Hexanoyl-[acp]. Hexanoyl-[acp] + NAD+ <=> trans-Hex-2-enoyl-[acp] + NADH + H+ (R04955, EC 1.3.1.9). Catalysed by enoyl-[acyl-carrier protein] reductase II: HMPREF0837_10710.
9) Hexanoyl-[acp] + Malonyl-[acyl-carrier protein] => 3-Oxooctanoyl-[acp]. Hexanoyl-[acp] + Malonyl-[acyl-carrier protein] <=> 3-Oxooctanoyl-[acp] + CO2 + Acyl-carrier protein (R04957, EC 2.3.1.179). Catalysed by 3-oxoacyl-[acyl-carrier-protein] synthase II: fabF.
10) 3-Oxooctanoyl-[acp] => (3R)-3-Hydroxyoctanoyl-[acyl-carrier protein]. (3R)-3-Hydroxyoctanoyl-[acyl-carrier protein] + NADP+ <=> 3-Oxooctanoyl-[acp] + NADPH + H+ (R04536, EC 1.1.1.100). Catalysed by 3-oxoacyl-[acyl-carrier protein] reductase: fabG, HMPREF0837_11699.
11) (3R)-3-Hydroxyoctanoyl-[acyl-carrier protein] => trans-Oct-2-enoyl-[acp]. (3R)-3-Hydroxyoctanoyl-[acyl-carrier protein] <=> trans-Oct-2-enoyl-[acp] + H2O (R04537, EC 4.2.1.59). Catalysed by 3-hydroxyacyl-[acyl-carrier-protein] dehydratase: fabZ.
12) trans-Oct-2-enoyl-[acp] => Octanoyl-[acp]. Octanoyl-[acp] + NAD+ <=> trans-Oct-2-enoyl-[acp] + NADH + H+ (R04958, EC 1.3.1.9). Catalysed by enoyl-[acyl-carrier protein] reductase II: HMPREF0837_10710.
13) Octanoyl-[acp] + Malonyl-[acyl-carrier protein] => 3-Oxodecanoyl-[acp]. Octanoyl-[acp] + Malonyl-[acyl-carrier protein] <=> 3-Oxodecanoyl-[acp] + CO2 + Acyl-carrier protein (R04960, EC 2.3.1.179). Catalysed by 3-oxoacyl-[acyl-carrier-protein] synthase II: fabF.
14) 3-Oxodecanoyl-[acp] => (3R)-3-Hydroxydecanoyl-[acyl-carrier protein]. (3R)-3-Hydroxydecanoyl-[acyl-carrier protein] + NADP+ <=> 3-Oxodecanoyl-[acp] + NADPH (R04534, EC 1.1.1.100). Catalysed by 3-oxoacyl-[acyl-carrier protein] reductase: fabG, HMPREF0837_11699.
15) (3R)-3-Hydroxydecanoyl-[acyl-carrier protein] => trans-Dec-2-enoyl-[acp]. (3R)-3-Hydroxydecanoyl-[acyl-carrier protein] <=> trans-Dec-2-enoyl-[acp] + H2O (R04535, EC 4.2.1.59). Catalysed by 3-hydroxyacyl-[acyl-carrier-protein] dehydratase: fabZ.
16) trans-Dec-2-enoyl-[acp] => Decanoyl-[acp]. Decanoyl-[acp] + NAD+ <=> trans-Dec-2-enoyl-[acp] + NADH + H+ (R04961, EC 1.3.1.9). Catalysed by enoyl-[acyl-carrier protein] reductase II: HMPREF0837_10710.
17) Decanoyl-[acp] + Malonyl-[acyl-carrier protein] => 3-Oxododecanoyl-[acp]. Decanoyl-[acp] + Malonyl-[acyl-carrier protein] <=> 3-Oxododecanoyl-[acp] + CO2 + Acyl-carrier protein (R04963, EC 2.3.1.179). Catalysed by 3-oxoacyl-[acyl-carrier-protein] synthase II: fabF.
18) 3-Oxododecanoyl-[acp] => (3R)-3-Hydroxydodecanoyl-[acyl-carrier protein]. (3R)-3-Hydroxydodecanoyl-[acyl-carrier protein] + NADP+ <=> 3-Oxododecanoyl-[acp] + NADPH + H+ (R04964, EC 1.1.1.100). Catalysed by 3-oxoacyl-[acyl-carrier protein] reductase: fabG, HMPREF0837_11699.
19) (3R)-3-Hydroxydodecanoyl-[acyl-carrier protein] => trans-Dodec-2-enoyl-[acp]. (3R)-3-Hydroxydodecanoyl-[acyl-carrier protein] <=> trans-Dodec-2-enoyl-[acp] + H2O (R04965, EC 4.2.1.59). Catalysed by 3-hydroxyacyl-[acyl-carrier-protein] dehydratase: fabZ.
20) trans-Dodec-2-enoyl-[acp] => Dodecanoyl-[acyl-carrier protein]. Dodecanoyl-[acyl-carrier protein] + NAD+ <=> trans-Dodec-2-enoyl-[acp] + NADH + H+ (R04724, EC 1.3.1.9). Catalysed by enoyl-[acyl-carrier protein] reductase II: HMPREF0837_10710.
21) Dodecanoyl-[acyl-carrier protein] + Malonyl-[acyl-carrier protein] => 3-Oxotetradecanoyl-[acp]. Dodecanoyl-[acyl-carrier protein] + Malonyl-[acyl-carrier protein] <=> 3-Oxotetradecanoyl-[acp] + CO2 + Acyl-carrier protein (R04726, EC 2.3.1.179). Catalysed by 3-oxoacyl-[acyl-carrier-protein] synthase II: fabF.
22) 3-Oxotetradecanoyl-[acp] => (3R)-3-Hydroxytetradecanoyl-[acyl-carrier protein]. (3R)-3-Hydroxytetradecanoyl-[acyl-carrier protein] + NADP+ <=> 3-Oxotetradecanoyl-[acp] + NADPH + H+ (R04566, EC 1.1.1.100). Catalysed by 3-oxoacyl-[acyl-carrier protein] reductase: fabG, HMPREF0837_11699.
23) (3R)-3-Hydroxytetradecanoyl-[acyl-carrier protein] => trans-Tetradec-2-enoyl-[acp]. (3R)-3-Hydroxytetradecanoyl-[acyl-carrier protein] <=> trans-Tetradec-2-enoyl-[acp] + H2O (R04568, EC 4.2.1.59). Catalysed by 3-hydroxyacyl-[acyl-carrier-protein] dehydratase: fabZ.
24) trans-Tetradec-2-enoyl-[acp] => Tetradecanoyl-[acp]. Tetradecanoyl-[acp] + NAD+ <=> trans-Tetradec-2-enoyl-[acp] + NADH + H+ (R04966, EC 1.3.1.9). Catalysed by enoyl-[acyl-carrier protein] reductase II: HMPREF0837_10710.
25) Tetradecanoyl-[acp] + Malonyl-[acyl-carrier protein] => 3-Oxohexadecanoyl-[acp]. Tetradecanoyl-[acp] + Malonyl-[acyl-carrier protein] <=> 3-Oxohexadecanoyl-[acp] + CO2 + Acyl-carrier protein (R04968, EC 2.3.1.179). Catalysed by 3-oxoacyl-[acyl-carrier-protein] synthase II: fabF.
26) 3-Oxohexadecanoyl-[acp] => (3R)-3-Hydroxypalmitoyl-[acyl-carrier protein]. (3R)-3-Hydroxypalmitoyl-[acyl-carrier protein] + NADP+ <=> 3-Oxohexadecanoyl-[acp] + NADPH + H+ (R04543, EC 1.1.1.100). Catalysed by 3-oxoacyl-[acyl-carrier protein] reductase: fabG, HMPREF0837_11699.
27) (3R)-3-Hydroxypalmitoyl-[acyl-carrier protein] => trans-Hexadec-2-enoyl-[acp]. (3R)-3-Hydroxypalmitoyl-[acyl-carrier protein] <=> trans-Hexadec-2-enoyl-[acp] + H2O (R04544, EC 4.2.1.59). Catalysed by 3-hydroxyacyl-[acyl-carrier-protein] dehydratase: fabZ.
28) trans-Hexadec-2-enoyl-[acp] => Hexadecanoyl-[acp]. Hexadecanoyl-[acp] + NAD+ <=> trans-Hexadec-2-enoyl-[acp] + NADH + H+ (R04969, EC 1.3.1.9). Catalysed by enoyl-[acyl-carrier protein] reductase II: HMPREF0837_10710.

## Fatty acid biosynthesis, initiation (module M00082, complete in this genome)
1) Acetyl-CoA => Malonyl-CoA. ATP + Acetyl-CoA + HCO3- <=> ADP + Orthophosphate + Malonyl-CoA (R00742, EC 6.4.1.2). Catalysed by acetyl-CoA carboxylase, biotin carboxylase subunit: accC (HMPREF0837_10716); acetyl-CoA carboxylase carboxyl transferase subunit alpha: accA (HMPREF0837_10718); acetyl-CoA carboxylase carboxyl transferase subunit beta: accD (HMPREF0837_10717); acetyl-CoA carboxylase biotin carboxyl carrier protein: accB (HMPREF0837_10714).
2) Malonyl-CoA => Malonyl-[acyl-carrier protein]. Malonyl-CoA + Acyl-carrier protein <=> CoA + Malonyl-[acyl-carrier protein] (R01626, EC 2.3.1.39). Catalysed by [acyl-carrier-protein] S-malonyltransferase: fabD (HMPREF0837_10711).
3) From the substrate of step 1: Acetyl-CoA => Acetyl-[acyl-carrier protein]. Reaction R01624.
4) Acetyl-[acyl-carrier protein] + Malonyl-[acyl-carrier protein] => Acetoacetyl-[acp]. Reaction R04355 (fabF), as in step 1 of module M00083.
  Alternative to steps 3-4: Acetyl-CoA + Malonyl-[acyl-carrier protein] => Acetoacetyl-[acp]. Acetyl-CoA + Malonyl-[acyl-carrier protein] <=> Acetoacetyl-[acp] + CoA + CO2 (R10707, EC 2.3.1.180). Catalysed by 3-oxoacyl-[acyl-carrier-protein] synthase III: HMPREF0837_10708.

## Further reactions
  Hexadecanoyl-[acp] => 3-Oxostearoyl-[acp]. Hexadecanoyl-[acp] + Malonyl-[acyl-carrier protein] <=> 3-Oxostearoyl-[acp] + Acyl-carrier protein + CO2 (R07762, EC 2.3.1.179). Catalysed by 3-oxoacyl-[acyl-carrier-protein] synthase II: fabF.
  3-Oxostearoyl-[acp] => (3R)-3-Hydroxyoctadecanoyl-[acyl-carrier protein]. 3-Oxostearoyl-[acp] + NADPH + H+ <=> (3R)-3-Hydroxyoctadecanoyl-[acyl-carrier protein] + NADP+ (R07763, EC 1.1.1.100). Catalysed by 3-oxoacyl-[acyl-carrier protein] reductase: fabG, HMPREF0837_11699.
  (3R)-3-Hydroxyoctadecanoyl-[acyl-carrier protein] => (2E)-Octadecenoyl-[acp]. (3R)-3-Hydroxyoctadecanoyl-[acyl-carrier protein] <=> (2E)-Octadecenoyl-[acp] + H2O (R07764, EC 2.3.1.-, 4.2.1.-). Catalysed by 3-hydroxyacyl-[acyl-carrier-protein] dehydratase: fabZ.
  (2E)-Octadecenoyl-[acp] => Octadecanoyl-[acyl-carrier protein]. (2E)-Octadecenoyl-[acp] + NADH + H+ <=> Octadecanoyl-[acyl-carrier protein] + NAD+ (R07765, EC 1.3.1.9). Catalysed by enoyl-[acyl-carrier protein] reductase II: HMPREF0837_10710.

## Modules complete in this genome
  Fatty acid biosynthesis, initiation (M00082)
  Fatty acid biosynthesis, elongation (M00083)
